Propanoate metabolism in an organism or community that the file does not name
Subsystem of bin32.mdl (vicru93/Community-scale-metabolic-modelling-in-AD), a genome-scale metabolic model of an organism or community that the file does not name. It holds 6 reactions and 12 genes.
The model file names no subsystems; reactions are grouped by the subsystem or pathway that their identifiers have in BiGG, VMH, KEGG or MetaCyc, so a group may be only a fragment of its pathway.

reaction | equation | compartment | EC | gene rule | PMID
rxn00672_c0: (S)-methylmalonyl-CoA carboxy-lyase (propanoyl-CoA-forming) | H+ + D-methylmalonyl-CoA => CO2 + Propionyl-CoA | cytosol | 4.1.1.41, 4.1.1.94, 7.2.4.3 | bin32.fa_assembly.RAST.CDS.1294_mRNA and bin32.fa_assembly.RAST.CDS.1294 | -
rxn00670_c0: propanoyl-CoA:phosphate propanoyltransferase | Phosphate + Propionyl-CoA <=> CoA + Propionyl phosphate | cytosol | 2.3.1.222, 2.3.1.-, 2.3.1.8 | bin32.fa_assembly.RAST.CDS.1943_mRNA and bin32.fa_assembly.RAST.CDS.1943 | -
rxn01615_c0: Propane-1,2-diol:NAD+ oxidoreductase | NAD + 1,2-Propanediol <=> NADH + H+ + L-Lactaldehyde | cytosol | 1.1.1.77 | bin32.fa_assembly.RAST.CDS.1092_mRNA and bin32.fa_assembly.RAST.CDS.1092 | -
rxn01710_c0: Propane-1,3-diol:NAD+ 1-oxidoreductase | NADH + H+ + Propanal <=> NAD + Optal | cytosol | 1.1.1.202, 1.1.1.1 | bin32.fa_assembly.RAST.CDS.1374_mRNA and bin32.fa_assembly.RAST.CDS.1374 | -
rxn00990_c0: Acetoacetyl-CoA:acetate CoA-transferase | Acetate + Acetoacetyl-CoA => Acetyl-CoA + Acetoacetate | cytosol | 2.8.3.8, 2.8.3.- | bin32.fa_assembly.RAST.CDS.546_mRNA and bin32.fa_assembly.RAST.CDS.546 | -
rxn14178_c0: 2-oxobutanoate:ferredoxin 2-oxidoreductase (CoA-propanoylating) | CoA + 2-Oxobutyrate + 2 Oxidizedferredoxin => CO2 + H+ + Propionyl-CoA + 2 Reducedferredoxin | cytosol | 1.2.7.2, 1.2.7.1 | bin32.fa_assembly.RAST.CDS.453 and bin32.fa_assembly.RAST.CDS.453_mRNA | -

Genes: bin32.fa_assembly.RAST.CDS.1294_mRNA, bin32.fa_assembly.RAST.CDS.1294, bin32.fa_assembly.RAST.CDS.1943_mRNA, bin32.fa_assembly.RAST.CDS.1943, bin32.fa_assembly.RAST.CDS.1092_mRNA, bin32.fa_assembly.RAST.CDS.1092, bin32.fa_assembly.RAST.CDS.1374_mRNA, bin32.fa_assembly.RAST.CDS.1374, bin32.fa_assembly.RAST.CDS.546_mRNA, bin32.fa_assembly.RAST.CDS.546, bin32.fa_assembly.RAST.CDS.453, bin32.fa_assembly.RAST.CDS.453_mRNA